O-Antigen repeat unit biosynthesis - Staphylococcus aureus subsp. aureus ST228/10497 (MRSA)
KEGG pathway sauj00542
Organism: Staphylococcus aureus subsp. aureus ST228/10497 (MRSA) (Prokaryotes > Bacteria > Bacilli > Staphylococcus)
Projected from a reference pathway through KEGG orthologs, so not all of it need apply to this organism.
Class: Metabolism > Glycan biosynthesis and metabolism

O-antigen is a repetitive glycan polymer synthesized as the most variable part in the lipopolysaccharide (LPS) biosynthesis (map00541). Structural diversity of O-antigen repeat units results from genetic diversity as summarized here for completely sequenced Escherichia coli genomes, many of which are for pathogenic strains.

Genes:
llm (SAI2T2_1005830): Lipophilic protein affecting bacterial lysis rate and methicillin resistance level [K02851; EC 2.7.8.33, 2.7.8.35]
